# Pentose and glucuronate interconversions - Pseudomonas sp. UW4
KEGG pathway ppuu00040
Organism: Pseudomonas sp. UW4 (Prokaryotes > Bacteria > other Gammaproteobacteria > Pseudomonas)
Genes are placed on KEGG's reference pathway by orthology. The organism may not use every step.
Class: Metabolism > Carbohydrate metabolism

## Reactions
- UDP-glucose <=> UDP-glucuronate. UDP-glucose + H2O + 2 NAD+ <=> UDP-glucuronate + 2 NADH + 2 H+ (R00286, EC 1.1.1.22). Catalysed by UDPglucose 6-dehydrogenase: ugd (PputUW4_01987), udg (PputUW4_02777).
- D-Glucose 1-phosphate => UDP-glucose. UTP + D-Glucose 1-phosphate <=> Diphosphate + UDP-glucose (R00289, EC 2.7.7.9). Catalysed by UTP--glucose-1-phosphate uridylyltransferase: galU (PputUW4_02411).
- 2,5-Dioxopentanoate => 2-Oxoglutarate. 2,5-Dioxopentanoate + NADP+ + H2O <=> 2-Oxoglutarate + NADPH + H+ (R00264, EC 1.2.1.26). Catalysed by 2,5-dioxopentanoate dehydrogenase: PputUW4_02858, PputUW4_03991, aldH (PputUW4_03183), PputUW4_03029.
- 2,5-Dioxopentanoate => 2-Oxoglutarate. 2,5-Dioxopentanoate + NAD+ + H2O <=> 2-Oxoglutarate + NADH + H+ (R11768, EC 1.2.1.-). Catalysed by alpha-ketoglutaric semialdehyde dehydrogenase: PputUW4_00753.
- D-Ribulose 5-phosphate <=> D-Xylulose 5-phosphate (R01529, EC 5.1.3.1). Catalysed by ribulose-phosphate 3-epimerase: rpe (PputUW4_04923).
- D-Ribulose 1-phosphate <=> Glycerone phosphate + Glycolaldehyde (R12696, EC 4.1.2.17). Catalysed by L-fuculose-phosphate aldolase: PputUW4_01242, PputUW4_01809.
